Lactobacillus satsumensis DSM 16230 = JCM 12392 (Tjmoutinho/Lactobacillus), a genome-scale metabolic model of Liquorilactobacillus satsumensis DSM 16230 = JCM 12392: subsystems with one or two reactions
The model file names no subsystems; reactions are grouped by the subsystem or pathway that their identifiers have in BiGG, VMH, KEGG or MetaCyc, so a group may be only a fragment of its pathway.

Biosynthesis of siderophore group nonribosomal peptides
- H2O + Isochorismate => Pyruvate + 2,3-Dihydroxy-2,3-dihydrobenzoate in the cytosol. Isochorismate pyruvate-hydrolase (EC 3.3.2.1), encoded by 1423801_._3_._peg_._294 or 1423801_._3_._peg_._295.

Limonene and pinene degradation
- H2O + NAD + trans-2-Methyl-5-isopropylhexa-2,5-dienal <=> NADH + 2 H+ + trans-2-Methyl-5-isopropylhexa-2,5-dienoic acid in the cytosol. trans-2-Methyl-5-isopropylhexa-2,5-dienal dehydrogenase (EC 1.2.1.-), encoded by 1423801_._3_._peg_._3349 or 1423801_._3_._peg_._3350 or 1423801_._3_._peg_._495.
- H2O + NAD + cis-2-Methyl-5-isopropylhexa-2,5-dienal <=> NADH + 2 H+ + cis-2-Methyl-5-isopropylhexa-2,5-dienoic acid in the cytosol. cis-2-Methyl-5-isopropylhexa-2,5-dienal dehydrogenase (EC 1.2.1.-), encoded by 1423801_._3_._peg_._3349 or 1423801_._3_._peg_._3350 or 1423801_._3_._peg_._495.

S-adenosyl-L-methionine cycle I
- S-Ribosylhomocysteine => Homocysteine + 4-5-dihydroxy-2-3-pentanedione in the cytosol. S-ribosylhomocysteine lyase (EC 4.4.1.21), encoded by 1423801_._3_._peg_._3206.

superpathway of purines degradation in plants
- H2O + H+ + Guanosine <=> NH3 + Xanthosine in the cytosol. Guanosine aminohydrolase (EC 3.5.4.15), encoded by 1423801_._3_._peg_._2740.

glycerol-3-phosphate to cytochrome bo oxidase electron transfer
- Glycerol-3-phosphate + Ubiquinone-8 => Glycerone-phosphate + Ubiquinol-8 in the cytosol. sn-glycerol 3-phosphate:ubiquinone-8 oxidoreductase (EC 1.1.5.3, 1.1.99.5), encoded by 1423801_._3_._peg_._2791.
- Glycerol-3-phosphate + 2-Demethylmenaquinone 8 => Glycerone-phosphate + 2-Demethylmenaquinol 8 in the cytosol. anaerobic glycerol-3-phosphate dehydrogenase (EC 1.1.5.3, 1.1.99.5), encoded by 1423801_._3_._peg_._2791.

(aminomethyl)phosphonate degradation
- H2O + PPi => 2 Phosphate + H+ in the cytosol. diphosphate phosphohydrolase (EC 3.6.1.1), encoded by 1423801_._3_._peg_._2761.

beta-Alanine metabolism
- H2O + N-Acetyl-beta-alanine <=> Acetate + beta-Alanine in the cytosol. N-Acetyl-beta-alanine amidohydrolase (EC 3.5.1.21), encoded by 1423801_._3_._peg_._3027.
- beta-Alanyl-CoA <=> NH3 + Acrylyl-CoA in the cytosol. beta-alanyl-CoA ammonia-lyase (acryloyl-CoA-forming) (EC 4.3.1.6), encoded by 1423801_._3_._peg_._3416 or 1423801_._3_._peg_._3417 or 1423801_._3_._peg_._3418.

Phosphonate and phosphinate metabolism
- CTP + Ciliatine <=> PPi + H+ + CMPciliatine in the cytosol. CTP:ethanolamine-phosphate cytidylyltransferase (EC 2.7.7.14), encoded by 1423801_._3_._peg_._1669.

Ascorbate and aldarate metabolism
- D-Mucic acid => H2O + 5-Dehydro-4-deoxy-D-glucarate in the cytosol. galactarate hydro-lyase (5-dehydro-4-deoxy-D-glucarate-forming) (EC 4.2.1.42), encoded by 1423801_._3_._peg_._2917 or 1423801_._3_._peg_._95.
- Phosphate + H+ + GDP-L-galactose <=> GDP + L-Galactose 1-phosphate in the cytosol. rxn07493 (EC 2.7.7.-, 2.7.7.69), encoded by 1423801_._3_._peg_._1163.

pyruvate fermentation to opines
- H2O + NAD + beta-Alanopine <=> NADH + Pyruvate + H+ + beta-Alanine in the cytosol. N-(D-1-carboxyethyl)-beta-alanine:NAD+ oxidoreductase (beta-alanine-forming) (EC 1.5.1.26), encoded by 1423801_._3_._peg_._1168.

Fatty Acid Degradation
- 2 Acetyl-CoA <=> CoA + Acetoacetyl-CoA in the cytosol. Acetyl-CoA:acetyl-CoA C-acetyltransferase (EC 2.3.1.9), encoded by 1423801_._3_._peg_._229 or 1423801_._3_._peg_._229.
- NAD + 1-Alcohol <=> NADH + H+ + RCHO in the cytosol. primary_alcohol:NAD+ oxidoreductase (EC 1.1.1.1, 1.1.1.71), encoded by 1423801_._3_._peg_._217 or 1423801_._3_._peg_._218 or 1423801_._3_._peg_._2566 or 1423801_._3_._peg_._2567 or 1423801_._3_._peg_._2568.

L-proline biosynthesis II (from arginine)
- H2O + 2 H+ + Citrulline <=> CO2 + NH3 + Ornithine in the cytosol. L-Citrulline N5-carbamoyldihydrolase (EC 3.5.1.20), encoded by 1423801_._3_._peg_._805.

poly(ribitol phosphate) wall teichoic acid biosynthesis I (B. subtilis)
- UDP-N-acetyl-D-mannosamine + Undecaprenyl diphospho N-acetyl-glucosamine <=> UDP + N-Acetyl-beta-D-mannosaminyl-1,4-N-acetyl-D- glucosaminyldiphosphoundecaprenol in the cytosol. UDP-N-acetyl-D-mannosamine:N-acetyl-beta-D-glucosaminyldiphosphoundecaprenol beta-1,4-N-acetylmannosaminyltransferase (EC 2.4.1.187), encoded by 1423801_._3_._peg_._3023 or 1423801_._3_._peg_._3025.

Steroid biosynthesis
- S-Adenosyl-L-methionine + Cycloartenol <=> S-Adenosyl-homocysteine + H+ + 24-Methylenecycloartanol in the cytosol. rxn07312 (EC 2.1.1.41), encoded by 1423801_._3_._peg_._1166 or 1423801_._3_._peg_._1167.
- S-Adenosyl-L-methionine + Zymosterol <=> S-Adenosyl-homocysteine + H+ + Fecosterol in the cytosol. S-Adenosyl-L-methionine:zymosterol C-methyltransferase (EC 2.1.1.41), encoded by 1423801_._3_._peg_._1166 or 1423801_._3_._peg_._1167.

Sphingolipid metabolism
- H2O + Sphingomyelin <=> H+ + Ceramide + Phosphocholine in the cytosol. Sphingomyelin cholinephosphohydrolase (EC 3.1.4.12), encoded by 1423801_._3_._peg_._2048 or 1423801_._3_._peg_._815.
- Neu5Ac + Cerebroside <=> H2O + GM4 in the cytosol. Acylneuraminyl hydrolase (EC 3.2.1.18), encoded by 1423801_._3_._peg_._180 or 1423801_._3_._peg_._181.

fructan biosynthesis
- 2 Sucrose <=> D-Glucose + 1F-beta-D-Fructosylsucrose in the cytosol. sucrose:sucrose 1'-beta-D-fructosyltransferase (EC 2.4.1.99), encoded by 1423801_._3_._peg_._3021 or 1423801_._3_._peg_._3022 or 1423801_._3_._peg_._3199.

glycerol degradation I
- Glycerol [cytosol] <=> Glycerol [extracellular]. glycerol transport in/out via diffusion reversible, encoded by 1423801_._3_._peg_._1800 or 1423801_._3_._peg_._1911 or 1423801_._3_._peg_._2736.

citrate lyase activation
- ATP + Dephospho-CoA <=> Adenine + 2'-(5''-triphosphoribosyl)-3'-dephospho-CoA in the cytosol. ATP:3'-dephospho-CoA 5-triphosphoribosyltransferase (EC 2.4.2.52, 2.7.8.25), encoded by 1423801_._3_._peg_._2262.

Clavulanic acid biosynthesis
- L-Arginine + Glyceraldehyde3-phosphate <=> Phosphate + H+ + L-N2-(2-Carboxyethyl)arginine in the cytosol. rxn03762 (EC 2.5.1.66), encoded by 1423801_._3_._peg_._2274 or 1423801_._3_._peg_._2713.

Aminobenzoate degradation
- H2O + Benzamide => NH3 + Benzoate in the cytosol. Acylamide aminohydrolase (EC 3.5.1.4), encoded by 1423801_._3_._peg_._1074.

Synthesis and degradation of ketone bodies
- H2O + Acetyl-CoA + Acetoacetyl-CoA => CoA + H+ + HMG-CoA in the cytosol. acetyl-CoA:acetoacetyl-CoA C-acetyltransferase (thioester-hydrolysing, carboxymethyl-forming) (EC 2.3.3.10, 4.1.3.5), encoded by 1423801_._3_._peg_._731.

Arachidonic acid metabolism
- 2 GSH + 15(S)-HPETE <=> H2O + Oxidized glutathione + 15(S)-HETE in the cytosol. Glutathione: 15-HPETE oxidoreductase (EC 1.11.1.9), encoded by 1423801_._3_._peg_._1751 or 1423801_._3_._peg_._1752.
- 2 GSH + 5(S)-HPETE <=> H2O + Oxidized glutathione + 5-HETE in the cytosol. Glutathione: 5-HPETE oxidoreductase (EC 1.11.1.9), encoded by 1423801_._3_._peg_._1751 or 1423801_._3_._peg_._1752.

Ether lipid metabolism
- CMP + 2 H+ + Plasmenylethanolamine <=> CDPethanolamine + 1-Alkenyl-2-acylglycerol in the cytosol. rxn07261 (EC 2.7.8.1), encoded by 1423801_._3_._peg_._2292.
- CDPethanolamine + 1-Alkyl-2-acylglycerol <=> CMP + 2 H+ + 1-Alkyl-2-acylglycerophosphoethanolamine in the cytosol. CDPethanolamine:1-alkyl-2-acylglycerol ethanolaminephosphotransferase (EC 2.7.8.1), encoded by 1423801_._3_._peg_._2292.

Lipoic acid metabolism
- ATP + Lipoate <=> PPi + Lipoyl-AMP in the cytosol. ATP:lipoate adenylyltransferase (EC 2.7.7.63), encoded by 1423801_._3_._peg_._52 or 1423801_._3_._peg_._887 or 1423801_._3_._peg_._888.

succinoglycan biosynthesis
- UDP-galactose + Undecaprenylphosphate <=> UMP + alpha-D-Galactosyl-diphosphoundecaprenol in the cytosol. UDP galactose:undecaprenyl-phosphate galactose phosphotransferase (EC 2.7.8.6), encoded by 1423801_._3_._peg_._2921 or 1423801_._3_._peg_._90.

superoxide radicals degradation
- 2 H+ + 2 O2- => O2 + H2O2 in the cytosol. Superoxide:superoxide oxidoreductase (EC 1.15.1.1), encoded by 1423801_._3_._peg_._3068 or 1423801_._3_._peg_._3069.

Polycyclic aromatic hydrocarbon degradation
- H2O + NAD + 1-Hydroxy-2-naphthaldehyde <=> NADH + 2 H+ + 1-Hydroxy-2-naphthoate in the cytosol. rxn03921 (EC 1.2.1.-), encoded by 1423801_._3_._peg_._3349 or 1423801_._3_._peg_._3350 or 1423801_._3_._peg_._495.
- H2O + NAD + o-Formylbenzoic acid <=> NADH + 2 H+ + Phthalate in the cytosol. 2-formylbenzoate:NAD+ oxidoreductase (EC 1.2.1.78), encoded by 1423801_._3_._peg_._3349 or 1423801_._3_._peg_._3350 or 1423801_._3_._peg_._495.

Chloroalkane and chloroalkene degradation
- NAD + trans-3-Chloro-2-propene-1-ol <=> NADH + H+ + 3-Chloroallyl aldehyde in the cytosol. trans-3-Chloro-2-propene-1-ol:NAD+ oxidoreductase (EC 1.1.1.1), encoded by 1423801_._3_._peg_._217 or 1423801_._3_._peg_._218 or 1423801_._3_._peg_._2566 or 1423801_._3_._peg_._2567 or 1423801_._3_._peg_._2568.
- NAD + cis-3-Chloro-2-propene-1-ol <=> NADH + H+ + cis-3-Chloroallyl aldehyde in the cytosol. cis-3-Chloro-2-propene-1-ol:NAD+ oxidoreductase (EC 1.1.1.1), encoded by 1423801_._3_._peg_._217 or 1423801_._3_._peg_._218 or 1423801_._3_._peg_._2566 or 1423801_._3_._peg_._2567 or 1423801_._3_._peg_._2568.

Flavone and flavonol biosynthesis
- S-Adenosyl-L-methionine + Apigenin <=> S-Adenosyl-homocysteine + H+ + Acacetin in the cytosol. S-Adenosyl-L-methionine:5,7,4'-trihydroxyflavone 4'-O-methyltransferase (EC 2.1.1.75), encoded by 1423801_._3_._peg_._1561 or 1423801_._3_._peg_._1562 or 1423801_._3_._peg_._2628 or 1423801_._3_._peg_._2629.

rubber biosynthesis
- Isopentenyldiphosphate + Farnesyldiphosphate => PPi + H+ + trans,trans,cis-Geranylgeranyl diphosphate in the cytosol. Farnesyl diphosphate:Isopentenyl diphosphate farnesyl cistransferase (EC 2.5.1.-), encoded by 1423801_._3_._peg_._938.

Nitrogen metabolism
- H2O + NADP + Nitrite <=> NADPH + H+ + Nitrate in the cytosol. nitrite:NADP+ oxidoreductase (EC 1.7.1.2, 1.7.1.3), encoded by 1423801_._3_._peg_._3444.

sophoraflavanone G biosynthesis
- DMAPP + Leachianone G <=> PPi + H+ + Sophoraflavanone G in the cytosol. dimethylallyl-diphosphate:leachianone-G 2''-dimethylallyltransferase (EC 2.5.1.71), encoded by 1423801_._3_._peg_._1955.

glycerol degradation V
- Phosphoenolpyruvate + Glycerone <=> Pyruvate + Glycerone-phosphate in the cytosol. Phosphoenolpyruvate:glycerone phosphotransferase (EC 2.7.1.121), encoded by 1423801_._3_._peg_._1799 or 1423801_._3_._peg_._1799 or 1423801_._3_._peg_._1798 or 1423801_._3_._peg_._1797.

heterolactic fermentation
- NAD + 6-Phospho-D-gluconate <=> NADH + CO2 + D-Ribulose5-phosphate in the cytosol. rxn11040 (EC 1.1.1.343, 1.1.1.44), encoded by 1423801_._3_._peg_._510 or 1423801_._3_._peg_._511.

ATP biosynthesis
- ADP [cytosol] + Phosphate [cytosol] + 4 H+ [extracellular] <=> H2O [cytosol] + ATP [cytosol] + 3 H+ [cytosol]. F(1)-ATPase (EC 3.6.3.14, 7.1.2.2), encoded by (1423801_._3_._peg_._2268 or 1423801_._3_._peg_._2269) and 1423801_._3_._peg_._2267 and 1423801_._3_._peg_._2270 and 1423801_._3_._peg_._2271 and 1423801_._3_._peg_._2272.

D-Alanine metabolism
- L-Alanine <=> D-Alanine in the cytosol. alanine racemase (EC 5.1.1.1), encoded by 1423801_._3_._peg_._2455.
- ATP + 2 D-Alanine => ADP + Phosphate + H+ + Ala-Ala in the cytosol. D-AlanineD-Alanine ligase (ADP-forming) (EC 6.3.2.4), no gene assigned.

Caprolactam degradation
- H2O + O2 + Cyclohexanamine <=> NH3 + H2O2 + Cyclohexanone in the cytosol. Cyclohexylamine:oxygen oxidoreductase (deaminating) (EC 1.4.3.12), encoded by 1423801_._3_._peg_._2659.
- H2O + epsilon-Caprolactam <=> Epsilcapramine in the cytosol. 2-Hydroxy-cyclohexan-1-one amidohydrolase (EC 3.5.2.-), encoded by 1423801_._3_._peg_._253.

Lipopolysaccharide biosynthesis
- CTP + KDO => PPi + H+ + CMP-KDO in the cytosol. CTP:3-deoxy-D-manno-octulosonate cytidylyltransferase (EC 2.7.7.38), encoded by 1423801_._3_._peg_._936 or 1423801_._3_._peg_._937.

superpathway of methylglyoxal degradation
- D-Lactate + Ubiquinone-8 => Pyruvate + Ubiquinol-8 in the cytosol. D-lactate dehydrogenase (EC 1.1.-.-, 1.1.2.4, 1.1.5.-), encoded by 1423801_._3_._peg_._3411 or 1423801_._3_._peg_._3412 or 1423801_._3_._peg_._763.

aerobic respiration I (cytochrome c)
- NADH + H+ + Ubiquinone-8 => NAD + Ubiquinol-8 in the cytosol. dihydronicotinamide adenine dinucleotide-coenzyme Q reductase (EC 1.6.5.2, 1.6.5.3, 1.6.5.9), encoded by 1423801_._3_._peg_._2168 or 1423801_._3_._peg_._2169.

4-hydroxyphenylacetate degradation
- H+ + 5-Carboxy-2-oxohept-3-enedioate <=> CO2 + 2-Oxohept-3-enedioate in the cytosol. 5-Oxopent-3-ene-1,2,5-tricarboxylate carboxy-lyase (EC 4.1.1.68), encoded by 1423801_._3_._peg_._2798.

dibenzothiophene desulfurization
- H2O + 2'-Hydroxybiphenyl-2-sulfinate <=> Sulfite + 2-Biphenylol in the cytosol. 2'-hydroxybiphenyl-2-sulfinate sulfohydrolase (EC 3.13.1.3), encoded by 1423801_._3_._peg_._2396 or 1423801_._3_._peg_._3353.

acetoin degradation
- NAD + CoA + ACTN <=> NADH + Acetyl-CoA + H+ + Acetaldehyde in the cytosol. acetyl-CoA:acetoin O-acetyltransferase (EC 2.3.1.190), encoded by (1423801_._3_._peg_._3472 or 1423801_._3_._peg_._3473) and 1423801_._3_._peg_._3470 and 1423801_._3_._peg_._3471 and 1423801_._3_._peg_._3475.

Carotenoid biosynthesis
- Violaxanthin <=> Neoxanthin in the cytosol. violaxanthin-neoxanthin isomerase (epoxide-opening) (EC 5.3.99.9), encoded by 1423801_._3_._peg_._2635 or 1423801_._3_._peg_._277 or 1423801_._3_._peg_._3012.
- 9'-cis-Neoxanthin <=> 9-cis-Violaxanthin in the cytosol. violaxanthin-neoxanthin isomerase (epoxide-opening) (EC 5.3.99.9), encoded by 1423801_._3_._peg_._2635 or 1423801_._3_._peg_._277 or 1423801_._3_._peg_._3012.

Cyanoamino acid metabolism
- (Z)-Phenylacetaldehyde oxime <=> H2O + Benzyl cyanide in the cytosol. (Z)-phenylacetaldehyde-oxime hydro-lyase (EC 4.99.1.7), encoded by 1423801_._3_._peg_._2455.

Metabolism of xenobiotics by cytochrome P450
- NADH + H+ + Chloral hydrate <=> H2O + NAD + Trichloroethanol in the cytosol. Trichloroethanol:NAD+ oxidoreductase (EC 1.1.1.1), encoded by 1423801_._3_._peg_._217 or 1423801_._3_._peg_._218 or 1423801_._3_._peg_._2566 or 1423801_._3_._peg_._2567 or 1423801_._3_._peg_._2568.

Glycosphingolipid biosynthesis - ganglio series
- CMP-N-acetylneuraminate + GM3 <=> CMP + H+ + GD3 in the cytosol. CMP-N-acetylneuraminate:alpha-N-acetylneuraminyl-2,3-beta-D-galactoside alpha-2,8-N-acetylneuraminyltransferase (EC 2.4.99.8), encoded by 1423801_._3_._peg_._752.

Benzoate degradation
- H+ + 4-Carboxymuconolactone => CO2 + 3-oxoadipate-enol-lactone in the cytosol. 4-Carboxymuconolactone carboxy-lyase (EC 4.1.1.44), encoded by 1423801_._3_._peg_._587 or 1423801_._3_._peg_._629.
- H2O + NAD + CO2 + Quinol => NADH + O2 + 2 H+ + 4-Hydroxybenzoate in the cytosol. 4-hydroxybenzoate,NADH:oxygen oxidoreductase (1-hydroxylating, decarboxylating) (EC 1.14.13.64), no gene assigned.

L-methionine salvage from L-homocysteine
- Homocysteine + S-Methyl-L-methionine <=> 2 L-Methionine + H+ in the cytosol. S-methylmethionine homocysteine transmethylase (EC 2.1.1.10), encoded by 1423801_._3_._peg_._1523.

Zeatin biosynthesis
- ATP + DMAPP <=> PPi + H+ + Isopentenyl-ATP in the cytosol. 2-Isopentenyl-diphosphate:ATP delta2-isopentenyltransferase (EC 2.5.1.-, 2.5.1.112), encoded by 1423801_._3_._peg_._1017 or 1423801_._3_._peg_._1018.
- ADP + DMAPP <=> PPi + H+ + Isopentenyl-ADP in the cytosol. 2-Isopentenyl-diphosphate:ADP delta2-isopentenyltransferase (EC 2.5.1.-, 2.5.1.112), encoded by 1423801_._3_._peg_._1017 or 1423801_._3_._peg_._1018.

L-lysine biosynthesis V
- NADPH + H+ + N2-Acetyl-L-aminoadipyl-delta-phosphate => NADP + Phosphate + N2-Acetyl-L-aminoadipate semialdehyde in the cytosol. rxn04658 (EC 1.2.1.-), encoded by 1423801_._3_._peg_._3349 or 1423801_._3_._peg_._3350 or 1423801_._3_._peg_._495.

Sesquiterpenoid and triterpenoid biosynthesis
- Farnesyldiphosphate <=> PPi + H+ + alpha-Farnesene in the cytosol. (2E,6E)-farnesyl-diphosphate lyase [(3E,6E)-alpha-farnesene-forming] (EC 4.2.3.46), encoded by 1423801_._3_._peg_._1767.

superpathway of cytosolic glycolysis (plants), pyruvate dehydrogenase and TCA cycle
- NAD + CoA + 2-Oxoglutarate <=> NADH + CO2 + Succinyl-CoA in the cytosol. 2-Oxoglutarate dehydrogenase complex (EC 1.2.1.M9, 1.2.4.2, 1.8.1.4), encoded by 1423801_._3_._peg_._1515 or 1423801_._3_._peg_._1516.

Drug metabolism - other enzymes
- PRPP + 5-FU <=> PPi + 5-Fluorouridine monophosphate in the cytosol. 5-fluorouridine monophosphate:diphosphate phospho-alpha-D-ribosyl-transferase (EC 2.4.2.10), encoded by 1423801_._3_._peg_._397.
- H2O + H+ + 5'-Deoxy-5-fluorocytidine <=> NH3 + Doxifluridine in the cytosol. 5'-deoxy-5-fluorocytidine aminohydrolase (EC 3.5.4.5), encoded by 1423801_._3_._peg_._750.

Styrene degradation
- H2O + Acrylamide => NH3 + Acrylate in the cytosol. AMID5 (EC 3.5.1.4), encoded by 1423801_._3_._peg_._1074.

C5-Branched dibasic acid metabolism
- CO2 + 2-Oxobutyrate <=> H+ + Methyloxaloacetate in the cytosol. methyloxaloacetate carboxy-lyase (2-oxobutanoate-forming) (EC 4.1.1.3), encoded by 1423801_._3_._peg_._682.

Tyrosine metabolism
- H+ + 5-Carboxy-2-oxohept-3-enedioate => CO2 + 2-Hydroxyhepta-2,4-dienedioate in the cytosol. 5-Oxopent-3-ene-1,2,5-tricarboxylate carboxy-lyase (EC 4.1.1.68), encoded by 1423801_._3_._peg_._2798.
- NAD + 3,4-Dihydroxyphenylethyleneglycol <=> NADH + H+ + 3,4-Dihydroxymandelaldehyde in the cytosol. 3,4-Dihydroxyphenylethyleneglycol:NAD+ oxidoreductase (EC 1.1.1.1), encoded by 1423801_._3_._peg_._217 or 1423801_._3_._peg_._218 or 1423801_._3_._peg_._2566 or 1423801_._3_._peg_._2567 or 1423801_._3_._peg_._2568.

sedoheptulose bisphosphate bypass
- ATP + Sedoheptulose7-phosphate <=> ADP + H+ + Sedoheptulose 1,7-bisphosphate in the cytosol. ATP:Sedoheptulose 7-phosphate 1-phosphotransferase (EC 2.7.1.11), encoded by 1423801_._3_._peg_._1123 or 1423801_._3_._peg_._33.

pentose phosphate pathway (oxidative branch) I
- NADP + D-glucose-6-phosphate <=> NADPH + H+ + 6-phospho-D-glucono-1-5-lactone in the cytosol. D-glucose-6-phosphate:NADP+ 1-oxidoreductase (EC 1.1.1.363, 1.1.1.49), encoded by 1423801_._3_._peg_._451.

superpathway of pentose and pentitol degradation
- D-Arabinonate <=> H2O + 2-Dehydro-3-deoxy-D-xylonate in the cytosol. D-Arabinonate hydro-lyase (EC 4.2.1.5), encoded by 1423801_._3_._peg_._1745.

superpathway of branched chain amino acid biosynthesis
- NADPH + H+ + 2-Aceto-2-hydroxybutanoate => NADP + 2,3-Dihydroxy-3-methylvalerate in the cytosol. ketol-acid reductoisomerase (2-Acetolactate) (EC 1.1.1.86), no gene assigned.

enterobacterial common antigen biosynthesis
- UDP-N-acetylglucosamine + Undecaprenylphosphate => UMP + Undecaprenyl diphospho N-acetyl-glucosamine in the cytosol. UDP-N-acetyl-D-glucosamine:undecaprenyl-phosphate N-acetyl-D-glucosamine phosphotransferase (EC 2.7.8.33), no gene assigned.

L-leucine degradation I
- NAD + CoA + 4MOP => NADH + CO2 + Isovaleryl-CoA in the cytosol. 4-methyl-2-oxopentanoate:NAD+ oxidoreductase (CoA-mehtylpropanoylating) (EC 1.2.1.25), no gene assigned.

L-isoleucine degradation I
- NAD + CoA + 3MOP => NADH + CO2 + 2-Methylbutyryl-CoA in the cytosol. (S)-3-methyl-2-oxopentanoate:NAD+ 2-oxidoreductase (CoA-methylbutanoylating) (EC 1.2.1.-, 1.2.1.25), no gene assigned.

trehalose biosynthesis I
- UDP + Trehalose 6-phosphate => UDP-glucose + D-glucose-6-phosphate in the cytosol. UDPglucose:D-glucose-6-phosphate 1-alpha-D-glucosyltransferase (EC 2.4.1.15), no gene assigned.